A KEGG organism pathway
Organism: Lactobacillus amylovorus GRL 1112 (Prokaryotes > Bacteria > Bacilli > Lactobacillus)
Genes are placed on KEGG's reference pathway by orthology. The organism may not use every step.

Reactions
  Digalactosylceramide => Galactosylceramide. Digalactosylceramide + H2O <=> Galactosylceramide + D-Galactose (R04019, EC 3.2.1.22). Catalysed by alpha-galactosidase: LA2_08280.
  Lactosylceramide => Glucosylceramide. Lactosylceramide + H2O <=> Glucosylceramide + D-Galactose (R03355, EC 3.2.1.23). Catalysed by beta-galactosidase: LA2_08360, LA2_08365.
  alpha-D-Galactosyl-(1->4)-beta-D-galactosyl-(1->4)-beta-D-glucosyl-(1<->1)-ceramide => Lactosylceramide. alpha-D-Galactosyl-(1->4)-beta-D-galactosyl-(1->4)-beta-D-glucosyl-(1<->1)-ceramide + H2O <=> D-Galactose + Lactosylceramide (R03618, EC 3.2.1.22). Catalysed by alpha-galactosidase: LA2_08280.

The pathway described above: Sphingolipid metabolism - Lactobacillus amylovorus GRL 1112
KEGG pathway lam00600
Class: Metabolism > Lipid metabolism
